One subsystem of Nitrosomonas_europaea_ATCC_19718_SEED_model (chaplenf/microBiome-v3.4), a genome-scale metabolic model of Nitrosomonas europaea ATCC 19718: 8 reactions and 5 genes.
The model file names no subsystems; reactions are grouped by the subsystem or pathway that their identifiers have in BiGG, VMH, KEGG or MetaCyc, so a group may be only a fragment of its pathway.

1. ATP:4-methyl-5-(2-hydroxyethyl)-thiazole 2-phosphotransferase, EC 2.7.1.50
   ATP + 4-Methyl-5--2-hydroxyethyl-thiazole <-> ADP + 4-Methyl-5--2-phosphoethyl-thiazole  (cytosol)

2. 2-Methyl-4-amino-5-hydroxymethylpyrimidine-diphosphate:4-methyl-5-, EC 2.5.1.3
   H+ + 4-Methyl-5--2-phosphoethyl-thiazole + 4-Amino-2-methyl-5-diphosphomethylpyrimidine <-> PPi + Thiamine phosphate  (cytosol)
   Genes: peg.1364

3. ATP:thiamine phosphotransferase, EC 2.7.1.89
   ATP + Thiamin <-> ADP + Thiamine phosphate  (cytosol)

4. ATP:thiamin-phosphate phosphotransferase, EC 2.7.4.16
   ATP + Thiamine phosphate <-> ADP + TPP  (cytosol)
   Genes: peg.2447

5. ATP:4-amino-5-hydroxymethyl-2-methylpyrimidine 5-phosphotransferase, EC 2.7.1.49
   ATP + Toxopyrimidine <-> ADP + 4-Amino-5-phosphomethyl-2-methylpyrimidine  (cytosol)
   Genes: peg.1365

6. ATP:4-amino-2-methyl-5-phosphomethylpyrimidine phosphotransferase, EC 2.7.4.7
   ATP + 4-Amino-5-phosphomethyl-2-methylpyrimidine <-> ADP + 4-Amino-2-methyl-5-diphosphomethylpyrimidine  (cytosol)
   Genes: peg.1365

7. glycine oxidase, EC 1.4.3.19
   Glycine -> 3 H+ + Iminoglycine  (cytosol)
   Genes: peg.630

8. 1-Deoxy-D-xylulose-5-phosphate pyruvate-lyase (carboxylating), EC 2.2.1.7
   Pyruvate + H+ + Glyceraldehyde3-phosphate -> CO2 + 1-deoxy-D-xylulose5-phosphate  (cytosol)
   Genes: peg.1117

Subsystem: Thiamine metabolism